One subsystem of 195.3313 (emmamglass/PATHGENN), a genome-scale metabolic model of Campylobacter coli: 7 reactions and 21 genes.
The model file names no subsystems; reactions are grouped by the subsystem or pathway that their identifiers have in BiGG, VMH, KEGG or MetaCyc, so a group may be only a fragment of its pathway.
Identifiers like lri:NCTC12151_01224 are KEGG genes, often of other species, which seem to stand in for this genome's matching genes.

1. ATP:selenate adenylyltransferase, EC 2.7.7.4
   Selenate + ATP ⇌ Adenylylselenate + PPi  (cytosol)
   Genes: lri:NCTC12151_01224 or ccoi:YSU_00810 or ccof:VC76_00810 or cad:Curi_c25190 or ahu:A6A40_03165 or brk:CWS35_01960 or bju:BJ6T_83700 or ccoo:ATE51_00696 or pmob:HG718_01310 or taz:TREAZ_1731 or ccoi:YSU_01735

2. Hydrogen selenide:NADP+ oxidoreductase, EC 1.8.1.-, 1.8.1.9
   3 NADPH + 4 H+ + Selenite ⇌ 3 H2O + 3 NADP + Selenide  (cytosol)
   Genes: bbev:BBEV_2608 or ccc:G157_05895 or tsm:ASU32_13775 or ccy:YSS_08645

3. Selenide,Water Dikinase, EC 2.7.9.3
   H2O + ATP + Selenide ⇌ Selenophosphate + Phosphate + AMP + H+  (cytosol)
   Genes: ccq:N149_1452

4. Selenocysteine synthase, EC 2.9.1.1
   L-Seryl-tRNA(Sec) + Selenophosphate ⇌ L-Selenocysteinyl-tRNA(Sec) + Phosphate + 2 H+  (cytosol)
   Genes: ccc:G157_01930

5. methaneselenol:NADP+ oxidoreductase, EC 1.8.1.9
   Methylselenic acid + 2 NADPH + 3 H+ ⇌ Methaneselenol + 2 H2O + 2 NADP  (cytosol)
   Genes: bbev:BBEV_2608 or ccc:G157_05895 or tsm:ASU32_13775 or ccy:YSS_08645

6. Selenocystathionine L-homocysteine-lyase (deaminating), EC 4.4.1.8
   Selenocystathionine + H2O ⇌ NH3 + Pyruvate + Selenohomocysteine  (cytosol)
   Genes: ccf:YSQ_01900

7. 5-methyltetrahydropteroyltri-L-glutamate:L-selenohomocysteine Se-methyltransferase, EC 2.1.1.13, 2.1.1.14
   5-Methyltetrahydropteroyltri-L-glutamate + Selenohomocysteine ⇌ Tetrahydropteroyltri-L-glutamate + Selenomethionine  (cytosol)
   Genes: daa:AKL17_2636 or ccoi:YSU_03015 or ccc:G157_06130

Subsystem: Selenocompound metabolism